One subsystem of rFASTCORMICS_Mouse_brain (BaloniLab/iMiceBrain), a genome-scale metabolic model of Mus musculus: 221 reactions and 54 genes (part 1 of 2).

- Oxygen + H+ + NADH + Alpha-Linolenoyl Coenzyme A => 2 H2O + NAD+ + Stearidonoyl Coenzyme A in the cytoplasm. Fatty acyl-CoA desaturase (n-C18:2CoA -> n-C18:3CoA), encoded by Fads2. MetaNetX MNXR97241.
- Oxygen + 5 H+ + 4 NADPH + Stearidonoyl Coenzyme A + Malonyl Coenzyme A => 3 H2O + 4 NADP+ + CO2 + CoA + (8Z,11Z,14Z,17Z)-Eicosatetraenoyl Coenzyme A in the cytoplasm. Fatty-acyl-CoA elongation (n-C20:4CoA), encoded by Elovl4 or Elovl6 or Elovl5 or Elovl2. MetaNetX MNXR99220.
- Oxygen + H+ + NADH + (8Z,11Z,14Z,17Z)-Eicosatetraenoyl Coenzyme A => 2 H2O + NAD+ + Eicosa-5,8,11,14,17-All-Cis-Pentaenoyl Coenzyme A in the cytoplasm. Fatty acyl-CoA desaturase (n-C20:4CoA -> n-C20:5CoA), encoded by Fads1. MetaNetX MNXR97251.
- Oxygen + 5 H+ + 4 NADPH + Eicosa-5,8,11,14,17-All-Cis-Pentaenoyl Coenzyme A + Malonyl Coenzyme A => 3 H2O + 4 NADP+ + CO2 + CoA + Docosa-7,10,13,16,19-All-Cis-Pentaenoyl Coenzyme A in the cytoplasm. Fatty-acyl-CoA elongation (n-C20:5CoA), encoded by Elovl4 or Elovl6 or Elovl5 or Elovl2. MetaNetX MNXR99224.
- Oxygen + H+ + NADPH + Docosa-7,10,13,16,19-All-Cis-Pentaenoyl Coenzyme A => 2 H2O + NADP+ + Cervonyl Coenzyme A in the cytoplasm. HMR 2495, no gene assigned.
- Oxygen + H+ + NADPH + (8Z,11Z,14Z,17Z)-Eicosatetraenoyl Coenzyme A => 2 H2O + NADP+ + Eicosa-5,8,11,14,17-All-Cis-Pentaenoyl Coenzyme A in the cytoplasm. HMR 2484, encoded by Fads2 or Fads1 or Fads3.
- Oxygen + H+ + NADH + Linoleic Coenzyme A => 2 H2O + NAD+ + Gamma-Linolenoyl Coenzyme A in the cytoplasm. Linoleoyl-CoA, hydrogen-donor:oxygen oxidoreductase, encoded by Fads2 or Fads1. MetaNetX MNXR97249.
- Oxygen + 5 H+ + 4 NADPH + Gamma-Linolenoyl Coenzyme A + Malonyl Coenzyme A => 3 H2O + 4 NADP+ + CO2 + CoA + Dihomo-Gamma-Linolenyl Coenzyme A in the cytoplasm. Fatty-acyl-CoA elongation (n-C18:3CoA), encoded by Elovl4 or Elovl6 or Elovl5 or Elovl2. MetaNetX MNXR99218.
- Oxygen + H+ + NADH + Dihomo-Gamma-Linolenyl Coenzyme A => 2 H2O + NAD+ + Arachidonoyl Coenzyme A in the cytoplasm. Fatty acyl-CoA desaturase (n-C20:3CoA -> n-C20:4CoA), encoded by Fads1. MetaNetX MNXR97250.
- Oxygen + 5 H+ + 4 NADPH + Arachidonoyl Coenzyme A + Malonyl Coenzyme A => 3 H2O + 4 NADP+ + CO2 + CoA + Adrenoyl Coenzyme A in the cytoplasm. Fatty-acyl-CoA elongation (n-C20:4CoA), encoded by Elovl4 or Elovl6 or Elovl5 or Elovl2. MetaNetX MNXR99222.
- H+ + Adrenoyl Coenzyme A + Malonyl Coenzyme A => CO2 + CoA + 3-Oxo-Tetracosa-9,12,15,18-All-Cis-Tetraenoyl Coenzyme A in the cytoplasm. Very-Long-Chain 3-Oxoacyl Coenzyme A Synthase, encoded by Elovl5 or Elovl1 or Elovl4 or Elovl3 or Elovl7 or Elovl6 or Elovl2.
- Oxygen + H+ + NADPH + Dihomo-Gamma-Linolenyl Coenzyme A => 2 H2O + NADP+ + Arachidonoyl Coenzyme A in the cytoplasm. HMR 2380, encoded by Fads2 or Fads1 or Fads3.
- H+ + NADH + Oxygen + Adrenoyl Coenzyme A => NAD+ + 2 H2O + (4Z,7Z,10Z,13Z,16Z)-Docosapentaenoyl Coenzyme A in the peroxisome. Fatty acyl-CoA desaturase (n-C22:4CoA -> n-C22:5CoA), no gene assigned. MetaNetX MNXR97252.
- Oxygen + H+ + NADH + (9Z,12Z,15Z,18Z,21Z)-Tetracosapentaenoyl Coenzyme A => 2 H2O + NAD+ + Tetracosa-6,9,12,15,18,21-All-Cis-Hexaenoyl Coenzyme A in the cytoplasm. Fatty acyl-CoA desaturase (n-C24:5CoA -> n-C24:6CoA), encoded by Fads2. MetaNetX MNXR97254.
- 9 H+ + 6 NADPH + Acetyl Coenzyme A + 3 Malonyl Coenzyme A => 3 H2O + 6 NADP+ + 3 CO2 + 3 CoA + Octanoyl Coenzyme A (N-C8:0 Coenzyme A) in the cytoplasm. Fatty acyl CoA synthase  n C80CoA   lumped reaction (EC 2.3.1.86), encoded by Fasn. MetaNetX MNXR99415.
- 3 H+ + 2 NADPH + Octanoyl Coenzyme A (N-C8:0 Coenzyme A) + Malonyl Coenzyme A => H2O + 2 NADP+ + CO2 + CoA + Decanoyl Coenzyme A (N-C10:0 Coenzyme A) in the cytoplasm. Fatty acyl CoA synthase  n C100CoA (EC 2.3.1.86), encoded by Fasn or (Fasn and Elovl6 and Elovl5 and Elovl2). MetaNetX MNXR99385.
- 3 H+ + 2 NADPH + Malonyl Coenzyme A + Decanoyl Coenzyme A (N-C10:0 Coenzyme A) => H2O + 2 NADP+ + CO2 + CoA + Lauroyl Coenzyme A in the cytoplasm. Fatty acyl CoA synthase  n C120CoA (EC 2.3.1.86), encoded by Fasn or (Fasn and Elovl6 and Elovl5 and Elovl2). MetaNetX MNXR99389.
- 3 H+ + 2 NADPH + Malonyl Coenzyme A + Lauroyl Coenzyme A => H2O + 2 NADP+ + CO2 + CoA + Myristoyl Coenzyme A in the cytoplasm. Fatty acyl CoA synthase  n C140CoA (EC 2.3.1.86), encoded by Fasn or (Fasn and Elovl6 and Elovl5 and Elovl2). MetaNetX MNXR99393.
- 3 H+ + 2 NADPH + Myristoyl Coenzyme A + Malonyl Coenzyme A => H2O + 2 NADP+ + CO2 + CoA + Palmitoyl Coenzyme A (N-C16:0 Coenzyme A) in the cytoplasm. Fatty acyl CoA synthase  n C160CoA (EC 2.3.1.86), encoded by Fasn or (Fasn and Elovl6 and Elovl5 and Elovl2). MetaNetX MNXR99399.
- Oxygen + H+ + NADH + Palmitoyl Coenzyme A (N-C16:0 Coenzyme A) => 2 H2O + NAD+ + Palmitoleyl Coenzyme A in the cytoplasm. Palmitoyl-CoA desaturase (n-C16:0CoA -> n-C16:1CoA), encoded by Scd1. MetaNetX MNXR97239.
- H+ + Palmitoleyl Coenzyme A + Malonyl Coenzyme A => CO2 + CoA + 3-Oxo-Cis-9-Octadecenoyl Coenzyme A in the cytoplasm. RE3241, encoded by Elovl4 or Elovl6 or Elovl5 or Elovl2. MetaNetX MNXR103846.
- H+ + NADPH + 3-Oxo-Cis-9-Octadecenoyl Coenzyme A <=> NADP+ + 3(S)-Hydroxy-Cis-9-Octadecenoyl Coenzyme A in the cytoplasm. RE3242, no gene assigned. MetaNetX MNXR103847.
- 3(S)-Hydroxy-Cis-9-Octadecenoyl Coenzyme A <=> H2O + Trans,Cis-2,9-Octadecadienoyl Coenzyme A in the cytoplasm. RE3243, no gene assigned. MetaNetX MNXR103848.
- H+ + NADPH + Trans,Cis-2,9-Octadecadienoyl Coenzyme A <=> NADP+ + Octadecenoyl Coenzyme A (N-C18:1 Coenzyme A) in the cytoplasm. RE3244, no gene assigned. MetaNetX MNXR103849.
- Oxygen + H+ + NADH + Octadecenoyl Coenzyme A (N-C18:1 Coenzyme A) => 2 H2O + NAD+ + (6Z,9Z)-Octadecadienoyl Coenzyme A in the cytoplasm. Fatty acyl-CoA desaturase (n-C18:1CoA -> n-C18:2CoA), encoded by Fads2. MetaNetX MNXR97246.
- H+ + (6Z,9Z)-Octadecadienoyl Coenzyme A + Malonyl Coenzyme A => CO2 + CoA + 3-Oxo-Eicosadienoyl Coenzyme A in the cytoplasm. Very-Long-Chain 3-Oxoacyl Coenzyme A Synthase, encoded by Elovl5 or Elovl1 or Elovl4 or Elovl3 or Elovl7 or Elovl6 or Elovl2.
- H+ + NADPH + 3-Oxo-Eicosadienoyl Coenzyme A => NADP+ + 3(S)-Hydroxy-3-Oxo-Eicosadienoyl Coenzyme A in the cytoplasm. Very-Long-Chain 3-Oxoacyl Coenzyme A Reductase, encoded by Hsd17b12.
- 3(S)-Hydroxy-3-Oxo-Eicosadienoyl Coenzyme A => H2O + Trans,Cis-2,8,11-Eicosatrienoyl Coenzyme A in the cytoplasm. Very-Long-Chain (3R)-3-Hydroxyacyl Coenzyme A Dehydratase, encoded by Hacd3 or Higd2a or Hacd1 or Hacd4 or Hacd2.
- H+ + NADPH + Trans,Cis-2,8,11-Eicosatrienoyl Coenzyme A => NADP+ + 8Z,11Z-Eicosadienoyl Coenzyme A in the cytoplasm. Very-Long-Chain Enoyl Coenzyme A Reductase, encoded by Tecr or Tecrl.
- Oxygen + H+ + NADPH + 8Z,11Z-Eicosadienoyl Coenzyme A => 2 H2O + NADP+ + 5Z,8Z,11Z-Eicosatrienoyl Coenzyme A in the cytoplasm. HMR 2365, encoded by Fads2 or Fads1 or Fads3.
- H+ + Octadecenoyl Coenzyme A (N-C18:1 Coenzyme A) + Malonyl Coenzyme A => CO2 + CoA + 3-Oxo-11-Cis-Eicosenoyl Coenzyme A in the cytoplasm. RE3224, encoded by Elovl4 or Elovl6 or Elovl5 or Elovl2. MetaNetX MNXR103830.
- H+ + NADPH + 3-Oxo-11-Cis-Eicosenoyl Coenzyme A <=> NADP+ + 3(S)-Hydroxy-11-Cis-Eicosenoyl Coenzyme A in the cytoplasm. RE3227, no gene assigned. MetaNetX MNXR103833.
- 3(S)-Hydroxy-11-Cis-Eicosenoyl Coenzyme A <=> H2O + Trans,Cis-2,11-Eicosadienoyl Coenzyme A in the cytoplasm. RE3228, no gene assigned. MetaNetX MNXR103834.
- H+ + NADPH + Trans,Cis-2,11-Eicosadienoyl Coenzyme A <=> NADP+ + 11Z-Eicosenoyl Coenzyme A in the cytoplasm. RE3229, no gene assigned. MetaNetX MNXR103835.
- H+ + Malonyl Coenzyme A + 11Z-Eicosenoyl Coenzyme A => CO2 + CoA + 3-Oxo-13Cis-Docosenoyl Coenzyme A in the cytoplasm. RE3225, encoded by Elovl4 or Elovl6 or Elovl5 or Elovl2. MetaNetX MNXR103831.
- H+ + NADPH + 3-Oxo-13Cis-Docosenoyl Coenzyme A <=> NADP+ + 3(S)-Hydroxy-13Cis-Docosenoyl Coenzyme A in the cytoplasm. RE3230, no gene assigned. MetaNetX MNXR103836.
- 3(S)-Hydroxy-13Cis-Docosenoyl Coenzyme A <=> H2O + Trans,Cis-2,13-Docosadienoyl Coenzyme A in the cytoplasm. RE3231, no gene assigned. MetaNetX MNXR103837.
- H+ + NADPH + Trans,Cis-2,13-Docosadienoyl Coenzyme A <=> NADP+ + Docosenoyl Coenzyme A in the cytoplasm. RE3232, no gene assigned. MetaNetX MNXR103838.
- H+ + Malonyl Coenzyme A + Docosenoyl Coenzyme A => CO2 + CoA + 3-Oxo-Cis-15-Tetracosaenoyl Coenzyme A in the cytoplasm. RE3226, encoded by Elovl4 or Elovl6 or Elovl5 or Elovl2. MetaNetX MNXR103832.
- H+ + NADPH + 3-Oxo-Cis-15-Tetracosaenoyl Coenzyme A <=> NADP+ + 3(S)-Hydroxy-Cis-15-Tetracosaenoyl Coenzyme A in the cytoplasm. RE3234, no gene assigned. MetaNetX MNXR103840.
- 3(S)-Hydroxy-Cis-15-Tetracosaenoyl Coenzyme A <=> H2O + Trans,Cis-2,15-Tetracosadienoyl Coenzyme A in the cytoplasm. RE3235, no gene assigned. MetaNetX MNXR103841.
- H+ + NADPH + Trans,Cis-2,15-Tetracosadienoyl Coenzyme A <=> NADP+ + Cis-15-Tetracosenoyl Coenzyme A in the cytoplasm. RE3236, no gene assigned. MetaNetX MNXR103842.
- H2O + Cis-15-Tetracosenoyl Coenzyme A <=> H+ + CoA + Nervonic Acid in the cytoplasm. RE3237, no gene assigned. MetaNetX MNXR103843.
- H+ + Cis-15-Tetracosenoyl Coenzyme A + Malonyl Coenzyme A => CO2 + CoA + 3-Oxo-Hexacosenoyl Coenzyme A in the cytoplasm. Very-Long-Chain 3-Oxoacyl Coenzyme A Synthase, encoded by Elovl5 or Elovl1 or Elovl4 or Elovl3 or Elovl7 or Elovl6 or Elovl2.
- H+ + NADPH + 3-Oxo-Hexacosenoyl Coenzyme A => NADP+ + 3(S)-Hydroxy-Hexacosenoyl Coenzyme A in the cytoplasm. Very-Long-Chain 3-Oxoacyl Coenzyme A Reductase, encoded by Hsd17b12.
- 3(S)-Hydroxy-Hexacosenoyl Coenzyme A => H2O + Trans,Cis-2,17-Hexacosadienoyl Coenzyme A in the cytoplasm. Very-Long-Chain (3R)-3-Hydroxyacyl Coenzyme A Dehydratase, encoded by Hacd3 or Higd2a or Hacd1 or Hacd4 or Hacd2.
- H+ + NADPH + Trans,Cis-2,17-Hexacosadienoyl Coenzyme A => NADP+ + 17Z-Hexacosenoyl Coenzyme A in the cytoplasm. Very-Long-Chain Enoyl Coenzyme A Reductase, encoded by Tecr or Tecrl.
- H2O + 11Z-Eicosenoyl Coenzyme A <=> H+ + CoA + 11-Cis-Eicosenoate in the cytoplasm. RE3238, no gene assigned. MetaNetX MNXR103844.
- ATP + CoA + 11-Cis-Eicosenoate => AMP + Diphosphate + 11Z-Eicosenoyl Coenzyme A in the cytoplasm. Long-Chain-Fatty-Acid Coenzyme A Ligase, encoded by Acsl4 or Acsbg1 or Acsl3 or Acsbg2 or Slc27a2 or Acsl1 or Acsl6 or Acsl5.
- H2O + Octadecenoyl Coenzyme A (N-C18:1 Coenzyme A) <=> H+ + CoA + Octadecenoate (N-C18:1) in the cytoplasm. Fatty-acid-CoA thioesterase (octadecenoate), no gene assigned. MetaNetX MNXR99134.
- Oxygen + H+ + NADPH + Octadecenoyl Coenzyme A (N-C18:1 Coenzyme A) => 2 H2O + NADP+ + (6Z,9Z)-Octadecadienoyl Coenzyme A in the cytoplasm. HMR 2359, encoded by Fads2 or Fads1 or Fads3.
- 3 H+ + 2 NADPH + Palmitoyl Coenzyme A (N-C16:0 Coenzyme A) + Malonyl Coenzyme A => H2O + 2 NADP+ + CO2 + CoA + Stearoyl Coenzyme A (N-C18:0 Coenzyme A) in the cytoplasm. Fatty acyl CoA synthase  n C180CoA (EC 2.3.1.86), encoded by Fasn or (Fasn and Elovl6 and Elovl5 and Elovl2). MetaNetX MNXR99405.
- Oxygen + H+ + NADH + Stearoyl Coenzyme A (N-C18:0 Coenzyme A) => 2 H2O + NAD+ + Octadecenoyl Coenzyme A (N-C18:1 Coenzyme A) in the cytoplasm. Stearoyl-CoA desaturase (n-C18:0CoA -> n-C18:1CoA), encoded by Scd1. MetaNetX MNXR97243.
- Oxygen + H+ + NADH + Stearoyl Coenzyme A (N-C18:0 Coenzyme A) => 2 H2O + NAD+ + 11-Octadecenoyl Coenzyme A in the cytoplasm. Stearoyl Coenzyme A Desaturase (N-C18:0CoA -> N-C18:1CoA), encoded by Scd1.
- Oxygen + H+ + NADH + 11-Octadecenoyl Coenzyme A => 2 H2O + NAD+ + (6Z,9Z)-Octadecadienoyl Coenzyme A in the cytoplasm. Fatty Acyl Coenzyme A Desaturase (N-C18:1CoA -> N-C18:2CoA), encoded by Fads2.
- Oxygen + H+ + NADH + Stearoyl Coenzyme A (N-C18:0 Coenzyme A) => 2 H2O + NAD+ + (2E)-Octadecenoyl Coenzyme A in the cytoplasm. Stearoyl-CoA desaturase (n-C18:0CoA -> n-C18:1CoA), encoded by Scd1. MetaNetX MNXR97245.
- Oxygen + H+ + NADH + (2E)-Octadecenoyl Coenzyme A => 2 H2O + NAD+ + (6Z,9Z)-Octadecadienoyl Coenzyme A in the cytoplasm. Fatty acyl-CoA desaturase (n-C18:1CoA -> n-C18:2CoA), encoded by Fads2. MetaNetX MNXR97248.
- H2O + Stearoyl Coenzyme A (N-C18:0 Coenzyme A) <=> H+ + CoA + Octadecanoate (N-C18:0) in the cytoplasm. Fatty-acid-CoA thioesterase (octadecanoate) (EC 3.1.2.2), encoded by Acot6 or Acot3 or Baat. Rhea 30139, 30140; KEGG R08174; MetaNetX MNXR99133.
- H+ + Stearoyl Coenzyme A (N-C18:0 Coenzyme A) + Malonyl Coenzyme A => CO2 + CoA + 3-Oxoeicosanoyl Coenzyme A in the cytoplasm. RE0565 (EC 2.3.1.199), encoded by Elovl4 or Elovl6 or Elovl5 or Elovl2. Rhea 35319, 35320; MetaNetX MNXR103450.
- H+ + NADPH + 3-Oxoeicosanoyl Coenzyme A <=> NADP+ + 3-Hydroxyeicosanoyl Coenzyme A in the cytoplasm. RE0566, no gene assigned. Rhea 35339, 35340; MetaNetX MNXR103451.
- 3-Hydroxyeicosanoyl Coenzyme A <=> H2O + (2E)-Eicosenoyl Coenzyme A in the cytoplasm. RE0567, no gene assigned. MetaNetX MNXR103452.
- H+ + NADPH + (2E)-Eicosenoyl Coenzyme A <=> NADP+ + Arachidoyl Coenzyme A in the cytoplasm. RE0568, encoded by Rpl14. MetaNetX MNXR103453.
- H+ + Arachidoyl Coenzyme A + Malonyl Coenzyme A => CO2 + CoA + 3-Oxodocosanoyl Coenzyme A in the cytoplasm. RE0569, encoded by Elovl4 or Elovl6 or Elovl5 or Elovl2. MetaNetX MNXR103454.
- H+ + NADPH + 3-Oxodocosanoyl Coenzyme A <=> NADP+ + 3-Hydroxydocosanoyl Coenzyme A in the cytoplasm. RE0570 (EC 1.1.1.330), no gene assigned. Rhea 35343, 35344; MetaNetX MNXR103455.
- 3-Hydroxydocosanoyl Coenzyme A <=> H2O + (2E)-Docosenoyl Coenzyme A in the cytoplasm. RE0571 (EC 4.2.1.134), no gene assigned. Rhea 39187, 39188; MetaNetX MNXR103456.
- H+ + NADPH + (2E)-Docosenoyl Coenzyme A => NADP+ + Docosanoyl Coenzyme A in the cytoplasm. Very-Long-Chain Enoyl Coenzyme A Reductase, encoded by Tecr or Tecrl.
- H+ + Malonyl Coenzyme A + Docosanoyl Coenzyme A => CO2 + CoA + 3-Oxotetracosanoyl Coenzyme A in the cytoplasm. Very-Long-Chain 3-Oxoacyl Coenzyme A Synthase, encoded by Elovl5 or Elovl1 or Elovl4 or Elovl3 or Elovl7 or Elovl6 or Elovl2.
- H+ + NADPH + 3-Oxotetracosanoyl Coenzyme A <=> NADP+ + 3-Hydroxytetracosanoyl Coenzyme A in the cytoplasm. RE0574 (EC 1.1.1.330), no gene assigned. Rhea 39195, 39196; MetaNetX MNXR118005.
- 3-Hydroxytetracosanoyl Coenzyme A <=> H2O + (2E)-Tetracosenoyl Coenzyme A in the cytoplasm. RE0575, no gene assigned. MetaNetX MNXR138742.
- H+ + NADPH + (2E)-Tetracosenoyl Coenzyme A <=> NADP+ + Tetracosanoyl Coenzyme A in the cytoplasm. RE0576C, no gene assigned.
- H2O + Tetracosanoyl Coenzyme A <=> H+ + CoA + Lignocerate in the cytoplasm. Palmitoyl Coenzyme A Hydrolase, encoded by Acot6 or Acot3 or Baat.
- H+ + Tetracosanoyl Coenzyme A + Malonyl Coenzyme A => CO2 + CoA + 3-Oxohexacosyl Coenzyme A in the cytoplasm. Very-Long-Chain 3-Oxoacyl Coenzyme A Synthase, encoded by Elovl5 or Elovl1 or Elovl4 or Elovl3 or Elovl7 or Elovl6 or Elovl2.
- H+ + NADPH + 3-Oxohexacosyl Coenzyme A => NADP+ + 3-Hydroxyhexacosanoyl Coenzyme A in the cytoplasm. Very-Long-Chain 3-Oxoacyl Coenzyme A Reductase, encoded by Hsd17b12.
- 3-Hydroxyhexacosanoyl Coenzyme A => H2O + (2E)-Hexacosenoyl Coenzyme A in the cytoplasm. Very-Long-Chain (3R)-3-Hydroxyacyl Coenzyme A Dehydratase, encoded by Hacd3 or Higd2a or Hacd1 or Hacd4 or Hacd2.
- H+ + NADPH + (2E)-Hexacosenoyl Coenzyme A => NADP+ + Hexacosanoyl Coenzyme A in the cytoplasm. Very-Long-Chain Enoyl Coenzyme A Reductase, encoded by Tecr or Tecrl.
- Oxygen + H+ + NADPH + Stearoyl Coenzyme A (N-C18:0 Coenzyme A) => 2 H2O + NADP+ + 13Z-Octadecenoyl Coenzyme A in the cytoplasm. Stearoyl Coenzyme A 9-Desaturase, encoded by Scd1 or Gm8091.
- Oxygen + H+ + NADPH + Stearoyl Coenzyme A (N-C18:0 Coenzyme A) => 2 H2O + NADP+ + 11Z-Octadecenoyl Coenzyme A in the cytoplasm. Stearoyl Coenzyme A 9-Desaturase, encoded by Scd1 or Gm8091.
- H+ + Malonyl Coenzyme A + 11Z-Octadecenoyl Coenzyme A => CO2 + CoA + 3-Oxo-13-Cis-Eicosenoyl Coenzyme A in the cytoplasm. Very-Long-Chain 3-Oxoacyl Coenzyme A Synthase, encoded by Elovl5 or Elovl1 or Elovl4 or Elovl3 or Elovl7 or Elovl6 or Elovl2.
- H+ + NADPH + 3-Oxo-13-Cis-Eicosenoyl Coenzyme A => NADP+ + 3(S)-Hydroxy-13-Cis-Eicosenoyl Coenzyme A in the cytoplasm. Very-Long-Chain 3-Oxoacyl Coenzyme A Reductase, encoded by Hsd17b12.
- 3(S)-Hydroxy-13-Cis-Eicosenoyl Coenzyme A => H2O + Trans,Cis-2,13-Eicosadienoyl Coenzyme A in the cytoplasm. Very-Long-Chain (3R)-3-Hydroxyacyl Coenzyme A Dehydratase, encoded by Hacd3 or Higd2a or Hacd1 or Hacd4 or Hacd2.
- H+ + NADPH + Trans,Cis-2,13-Eicosadienoyl Coenzyme A => NADP+ + 13Z-Eicosenoyl Coenzyme A in the cytoplasm. Very-Long-Chain Enoyl Coenzyme A Reductase, encoded by Tecr or Tecrl.
- Oxygen + H+ + NADPH + Stearoyl Coenzyme A (N-C18:0 Coenzyme A) => 2 H2O + NADP+ + Octadecenoyl Coenzyme A (N-C18:1 Coenzyme A) in the cytoplasm. Stearoyl CoA desaturase  n C180CoA   n C181CoA (EC 1.14.19.1), encoded by Scd1 or Gm8091 or Fads6. MetaNetX MNXR97240.
- Oxygen + H+ + NADPH + Stearoyl Coenzyme A (N-C18:0 Coenzyme A) => 2 H2O + NADP+ + 9E-Octadecenoic Acid in the cytoplasm. Stearoyl Coenzyme A 9-Desaturase, encoded by Scd1 or Gm8091.
- Oxygen + H+ + NADPH + Stearoyl Coenzyme A (N-C18:0 Coenzyme A) => 2 H2O + NADP+ + 7Z-Octadecenoyl Coenzyme A in the cytoplasm. Stearoyl Coenzyme A 9-Desaturase, encoded by Scd1 or Gm8091.
- H+ + Malonyl Coenzyme A + 7Z-Octadecenoyl Coenzyme A => CO2 + CoA + 3-Oxo-9-Cis-Eicosenoyl Coenzyme A in the cytoplasm. Very-Long-Chain 3-Oxoacyl Coenzyme A Synthase, encoded by Elovl5 or Elovl1 or Elovl4 or Elovl3 or Elovl7 or Elovl6 or Elovl2.
- H+ + NADPH + 3-Oxo-9-Cis-Eicosenoyl Coenzyme A => NADP+ + 3(S)-Hydroxy-9-Cis-Eicosenoyl Coenzyme A in the cytoplasm. Very-Long-Chain 3-Oxoacyl Coenzyme A Reductase, encoded by Hsd17b12.
- 3(S)-Hydroxy-9-Cis-Eicosenoyl Coenzyme A => H2O + Trans,Cis-2,9-Eicosadienoyl Coenzyme A in the cytoplasm. Very-Long-Chain (3R)-3-Hydroxyacyl Coenzyme A Dehydratase, encoded by Hacd3 or Higd2a or Hacd1 or Hacd4 or Hacd2.
- H+ + NADPH + Trans,Cis-2,9-Eicosadienoyl Coenzyme A => NADP+ + 9Z-Eicosenoyl Coenzyme A in the cytoplasm. Very-Long-Chain Enoyl Coenzyme A Reductase, encoded by Tecr or Tecrl.
- H+ + Malonyl Coenzyme A + 9Z-Eicosenoyl Coenzyme A => CO2 + CoA + 3-Oxo-11Cis-Docosenoyl Coenzyme A in the cytoplasm. Very-Long-Chain 3-Oxoacyl Coenzyme A Synthase, encoded by Elovl5 or Elovl1 or Elovl4 or Elovl3 or Elovl7 or Elovl6 or Elovl2.
- H+ + NADPH + 3-Oxo-11Cis-Docosenoyl Coenzyme A => NADP+ + 3(S)-Hydroxy-11Cis-Docosenoyl Coenzyme A in the cytoplasm. Very-Long-Chain 3-Oxoacyl Coenzyme A Reductase, encoded by Hsd17b12.
- 3(S)-Hydroxy-11Cis-Docosenoyl Coenzyme A => H2O + Trans,Cis-2,11-Docosadienoyl Coenzyme A in the cytoplasm. Very-Long-Chain (3R)-3-Hydroxyacyl Coenzyme A Dehydratase, encoded by Hacd3 or Higd2a or Hacd1 or Hacd4 or Hacd2.
- H+ + NADPH + Trans,Cis-2,11-Docosadienoyl Coenzyme A => NADP+ + 11Z-Docosenoyl Coenzyme A in the cytoplasm. Very-Long-Chain Enoyl Coenzyme A Reductase, encoded by Tecr or Tecrl.
- H+ + Palmitoyl Coenzyme A (N-C16:0 Coenzyme A) + Malonyl Coenzyme A => CO2 + CoA + 3-Oxooctadecanoyl Coenzyme A in the cytoplasm. Very-Long-Chain 3-Oxoacyl Coenzyme A Synthase, encoded by Elovl5 or Elovl1 or Elovl4 or Elovl3 or Elovl7 or Elovl6 or Elovl2.
- H+ + NADPH + 3-Oxooctadecanoyl Coenzyme A <=> NADP+ + 3-Hydroxyoctadecanoyl Coenzyme A in the cytoplasm. RE0581 (EC 1.1.1.211, 1.1.1.330), no gene assigned. Rhea 35299, 35300; KEGG R07759; MetaNetX MNXR103465.
- 3-Hydroxyoctadecanoyl Coenzyme A => H2O + (2E)-Octadecenoyl Coenzyme A in the cytoplasm. Very-Long-Chain (3R)-3-Hydroxyacyl Coenzyme A Dehydratase, encoded by Hacd3 or Higd2a or Hacd1 or Hacd4 or Hacd2.
- Oxygen + H+ + NADPH + Palmitoyl Coenzyme A (N-C16:0 Coenzyme A) => 2 H2O + NADP+ + Palmitoleyl Coenzyme A in the cytoplasm. Palmitoyl CoA desaturase  n C160CoA   n C161CoA (EC 1.14.19.1), encoded by Scd1 or Gm8091. MetaNetX MNXR97238.
- Oxygen + H+ + NADPH + Palmitoyl Coenzyme A (N-C16:0 Coenzyme A) => 2 H2O + NADP+ + 7Z-Hexadecenoyl Coenzyme A in the cytoplasm. Stearoyl Coenzyme A 9-Desaturase, encoded by Scd1 or Gm8091.
- Oxygen + H+ + NADH + Myristoyl Coenzyme A => 2 H2O + NAD+ + Tetradecenoyl Coenzyme A (N-C14:1) in the cytoplasm. Desaturation of Myristic Acid to 9-Tetradecenoic Acid, encoded by Fads2.
- Oxygen + H+ + NADPH + Myristoyl Coenzyme A => 2 H2O + NADP+ + 9E-Tetradecenoyl Coenzyme A in the cytoplasm. Stearoyl Coenzyme A 9-Desaturase, encoded by Scd1 or Gm8091.
- Oxygen + H+ + NADPH + Myristoyl Coenzyme A => 2 H2O + NADP+ + Cis-Myrist-7-Enoyl Coenzyme A in the cytoplasm. Stearoyl Coenzyme A 9-Desaturase, encoded by Scd1 or Gm8091.
- Oxygen + H+ + NADPH + Myristoyl Coenzyme A => 2 H2O + NADP+ + 5Z-Tetradecenoyl Coenzyme A in the cytoplasm. Stearoyl Coenzyme A 9-Desaturase, encoded by Scd1 or Gm8091.
- 20 H+ + 14 NADPH + Acetyl Coenzyme A + 7 Malonyl Coenzyme A => 6 H2O + 14 NADP+ + 7 CO2 + 8 CoA + Hexadecanoate (N-C16:0) in the cytoplasm. B-ketoacyl synthetase (palmitate, n-C16:0) (EC 2.3.1.41, 2.3.1.85), encoded by Fasn or (Fasn and Elovl6 and Elovl5 and Elovl2). MetaNetX MNXR100924.
- ATP + CoA + Dodecanoic Acid => AMP + Diphosphate + Lauroyl Coenzyme A in the cytoplasm. Long-Chain-Fatty-Acid Coenzyme A Ligase, encoded by Acsl4 or Acsbg1 or Acsl3 or Acsbg2 or Slc27a2 or Acsl1 or Acsl6 or Acsl5.
- ATP + CoA + Tridecanoic Acid => AMP + Diphosphate + Tridecanoyl Coenzyme A in the cytoplasm. Long-Chain-Fatty-Acid Coenzyme A Ligase, encoded by Acsl4 or Acsbg1 or Acsl3 or Acsbg2 or Slc27a2 or Acsl1 or Acsl6 or Acsl5.
- ATP + CoA + 9E-Tetradecenoic Acid (N-C14:1) => AMP + Diphosphate + 9E-Tetradecenoyl Coenzyme A in the cytoplasm. Long-Chain-Fatty-Acid Coenzyme A Ligase, encoded by Acsl4 or Acsbg1 or Acsl3 or Acsbg2 or Slc27a2 or Acsl1 or Acsl6 or Acsl5.
- ATP + CoA + 7Z-Tetradecenoic Acid => AMP + Diphosphate + Cis-Myrist-7-Enoyl Coenzyme A in the cytoplasm. Long-Chain-Fatty-Acid Coenzyme A Ligase, encoded by Acsl4 or Acsbg1 or Acsl3 or Acsbg2 or Slc27a2 or Acsl1 or Acsl6 or Acsl5.
- ATP + CoA + 5Z-Tetradecenoic Acid => AMP + Diphosphate + 5Z-Tetradecenoyl Coenzyme A in the cytoplasm. Long-Chain-Fatty-Acid Coenzyme A Ligase, encoded by Acsl4 or Acsbg1 or Acsl3 or Acsbg2 or Slc27a2 or Acsl1 or Acsl6 or Acsl5.
- ATP + CoA + 7Z-Hexadecenoic Acid => AMP + Diphosphate + 7Z-Hexadecenoyl Coenzyme A in the cytoplasm. Long-Chain-Fatty-Acid Coenzyme A Ligase, encoded by Acsl4 or Acsbg1 or Acsl3 or Acsbg2 or Slc27a2 or Acsl1 or Acsl6 or Acsl5.
- ATP + CoA + 10Z-Heptadecenoic Acid => AMP + Diphosphate + 10Z-Heptadecenoyl Coenzyme A in the cytoplasm. Long-Chain-Fatty-Acid Coenzyme A Ligase, encoded by Acsl4 or Acsbg1 or Acsl3 or Acsbg2 or Slc27a2 or Acsl1 or Acsl6 or Acsl5.
- ATP + CoA + 9Z-Heptadecenoic Acid => AMP + Diphosphate + 9Z-Heptadecenoyl Coenzyme A in the cytoplasm. Long-Chain-Fatty-Acid Coenzyme A Ligase, encoded by Acsl4 or Acsbg1 or Acsl3 or Acsbg2 or Slc27a2 or Acsl1 or Acsl6 or Acsl5.
- ATP + CoA + 13Z-Octadecenoic Acid => AMP + Diphosphate + 13Z-Octadecenoyl Coenzyme A in the cytoplasm. Long-Chain-Fatty-Acid Coenzyme A Ligase, encoded by Acsl4 or Acsbg1 or Acsl3 or Acsbg2 or Slc27a2 or Acsl1 or Acsl6 or Acsl5.
- ATP + CoA + Vaccenic Acid => AMP + Diphosphate + 11Z-Octadecenoyl Coenzyme A in the cytoplasm. Fatty-acid--CoA ligase, encoded by Acsl4 or Acsbg1 or Acsl3 or Acsbg2 or Slc27a2 or Acsl1 or Acsl6 or Acsl5. MetaNetX MNXR99170.
- ATP + CoA + (9E)-Octadecenoic Acid => AMP + Diphosphate + 9E-Octadecenoic Acid in the cytoplasm. Long-Chain-Fatty-Acid Coenzyme A Ligase, encoded by Acsl4 or Acsbg1 or Acsl3 or Acsbg2 or Slc27a2 or Acsl1 or Acsl6 or Acsl5.
- ATP + CoA + 7Z-Octadecenoic Acid => AMP + Diphosphate + 13Z-Octadecenoyl Coenzyme A in the cytoplasm. Long-Chain-Fatty-Acid Coenzyme A Ligase, encoded by Acsl4 or Acsbg1 or Acsl3 or Acsbg2 or Slc27a2 or Acsl1 or Acsl6 or Acsl5.
- ATP + CoA + Nonadecanoic Acid => AMP + Diphosphate + Nonadecanoyl Coenzyme A in the cytoplasm. Long-Chain-Fatty-Acid Coenzyme A Ligase, encoded by Acsl4 or Acsbg1 or Acsl3 or Acsbg2 or Slc27a2 or Acsl1 or Acsl6 or Acsl5.
- H+ + Malonyl Coenzyme A + Nonadecanoyl Coenzyme A => CO2 + CoA + 3-Oxoheneicosanoyl Coenzyme A in the cytoplasm. Very-Long-Chain 3-Oxoacyl Coenzyme A Synthase, encoded by Elovl5 or Elovl1 or Elovl4 or Elovl3 or Elovl7 or Elovl6 or Elovl2.

Subsystem: Fatty acid synthesis